Cardiolipin Biosynthesis CL(10:0/10:0/a-21:0/i-22:0) (SMP0597392)

Organism: Rattus norvegicus
Category: Metabolite Pathway / Metabolic
Propagated by homology from SMP0175663

Description:
Cardiolipin (CL) is an important component of the inner mitochondrial membrane where it constitutes about 20% of the total lipid composition. It is essential for the optimal function of numerous enzymes that are involved in mitochondrial energy metabolism (Wikipedia). Cardiolipin biosynthesis occurs mainly in the mitochondria, but there also exists an alternative synthesis route for CDP-diacylglycerol that takes place in the endoplasmic reticulum. This second route may supplement this pathway. All membrane-localized enzymes are coloured dark green in the image. First, dihydroxyacetone phosphate (or glycerone phosphate) from glycolysis is used by the cytosolic enzyme glycerol-3-phosphate dehydrogenase [NAD(+)] to synthesize sn-glycerol 3-phosphate. Second, the mitochondrial outer membrane enzyme glycerol-3-phosphate acyltransferase esterifies an acyl-group to the sn-1 position of sn-glycerol 3-phosphate to form 1-acyl-sn-glycerol 3-phosphate (lysophosphatidic acid or LPA). Third, the enzyme 1-acyl-sn-glycerol-3-phosphate acyltransferase converts LPA into phosphatidic acid (PA or 1,2-diacyl-sn-glycerol 3-phosphate) by esterifying an acyl-group to the sn-2 position of the glycerol backbone. PA is then transferred to the inner mitochondrial membrane to continue cardiolipin synthesis. Fourth, magnesium-dependent phosphatidate cytidylyltransferase catalyzes the conversion of PA into CDP-diacylglycerol. Fifth, CDP-diacylglycerol--glycerol-3-phosphate 3-phosphatidyltransferase synthesizes phosphatidylglycerophosphate (PGP). Sixth, phosphatidylglycerophosphatase and protein-tyrosine phosphatase dephosphorylates PGP to form phosphatidylglycerol (PG). Last, cardiolipin synthase catalyzes the synthesis of cardiolipin by transferring a phosphatidyl group from a second CDP-diacylglycerol to PG. It requires a divalent metal cation cofactor.

References:
PMID 15057822, PMID 22673903, PMID 15489334, PMID 15632090